Organism: Bos taurus
Category: Metabolic

Description:
A triglyceride (TG, triacylglycerol, TAG, or triacylglyceride) is an ester derived from glycerol and three fatty acids. Triglycerides are the main constituents of body fat in humans and other animals, as well as vegetable fat. They are also present in the blood to enable the bidirectional transference of adipose fat and blood glucose from the liver, and are a major component of human skin oils (Wikipedia). De novo biosynthesis of triglycerides is also known as the phosphatidic acid pathway, and it is mainly associated with the liver and adipose tissue. All membrane-localized enzymes are coloured dark green in the image. First, dihydroxyacetone phosphate (or glycerone phosphate) from glycolysis is used by the cytosolic enzyme glycerol-3-phosphate dehydrogenase [NAD(+)] to synthesize sn-glycerol 3-phosphate. Second, the mitochondrial outer membrane enzyme glycerol-3-phosphate acyltransferase esterifies an acyl-group to the sn-1 position of sn-glycerol 3-phosphate to form 1-acyl-sn-glycerol 3-phosphate (lysophosphatidic acid or LPA). The next three steps are localized to the endoplasmic reticulum membrane. The enzyme 1-acyl-sn-glycerol-3-phosphate acyltransferase converts LPA into phosphatidic acid (1,2-diacyl-sn-glycerol 3-phosphate) by esterifying an acyl-group to the sn-2 position of the glycerol backbone. Next, magnesium-dependent phosphatidate phosphatase catalyzes the conversion of phosphatidic acid into diacylglycerol. Last, the enzyme diacylglycerol O-acyltransferase synthesizes triacylglycerol from diacylglycerol and a fatty acyl-CoA.

Proteins:
Glycerol-3-phosphate dehydrogenase [NAD(+)], cytoplasmic (GPD1, Q5EA88); Dihydroxyacetone phosphate acyltransferase (GNPAT, A4IF87); Lipin 1 (LPIN1, E1BPE8); Diacylglycerol O-acyltransferase 1 (DGAT1, Q8MK44); 1-acyl-sn-glycerol-3-phosphate acyltransferase alpha (AGPAT1, Q95JH2)

Metabolites:
Coenzyme A; DG(i-21:0/i-21:0/0:0); Dihydroxyacetone phosphate; Glycerol 3-phosphate; Hydrogen Ion; Isoheneicosanoyl-CoA; Isooctadecanoyl-CoA; LPA(i-21:0/0:0); NAD; NADH; PA(i-21:0/i-21:0); Phosphate; TG(i-21:0/i-21:0/i-18:0); Water

Reactions:
1. NADH + Dihydroxyacetone phosphate + Hydrogen Ion => NAD + Glycerol 3-phosphate; catalyst: Glycerol-3-phosphate dehydrogenase [NAD(+)], cytoplasmic (GPD1)
2. Isoheneicosanoyl-CoA + Glycerol 3-phosphate => Coenzyme A + LPA(i-21:0/0:0); catalyst: Dihydroxyacetone phosphate acyltransferase (GNPAT)
3. Transport: LPA(i-21:0/0:0) [Mitochondrial Outer Membrane] => LPA(i-21:0/0:0) [Endoplasmic Reticulum Membrane]
4. Isoheneicosanoyl-CoA + LPA(i-21:0/0:0) => Coenzyme A + PA(i-21:0/i-21:0); catalyst: 1-acyl-sn-glycerol-3-phosphate acyltransferase alpha (AGPAT1)
5. Water + PA(i-21:0/i-21:0) => DG(i-21:0/i-21:0/0:0) + Phosphate; catalyst: Lipin 1 (LPIN1)
6. Isooctadecanoyl-CoA + DG(i-21:0/i-21:0/0:0) => Coenzyme A + TG(i-21:0/i-21:0/i-18:0); catalyst: Diacylglycerol O-acyltransferase 1 (DGAT1)

Linked pathways:
Glycolysis via Dihydroxyacetone phosphate

Pathway: De Novo Triacylglycerol Biosynthesis TG(i-21:0/i-21:0/i-18:0) (SMP0111479, PW112522)